Pathway: Acarbose and validamycin biosynthesis - Alteromonas mediterranea U7
KEGG pathway amae00525
Organism: Alteromonas mediterranea U7 (Prokaryotes > Bacteria > other Gammaproteobacteria > Alteromonas)
Genes are placed on KEGG's reference pathway by orthology. The organism may not use every step.
Class: Metabolism > Biosynthesis of other secondary metabolites

Reactions:
- D-Glucose 1-phosphate => dTDP-glucose. dTTP + D-Glucose 1-phosphate <=> Diphosphate + dTDP-glucose (R02328, EC 2.7.7.24). Catalysed by glucose-1-phosphate thymidylyltransferase: I876_16995.
- dTDP-glucose => dTDP-4-oxo-6-deoxy-D-glucose. dTDP-glucose <=> dTDP-4-oxo-6-deoxy-D-glucose + H2O (R06513, EC 4.2.1.46). Catalysed by dTDP-glucose 4,6-dehydratase: I876_16980.
